One subsystem of pfal_Schizont (Chenmengpin/computational-biology), a genome-scale metabolic model of Plasmodium falciparum 3D7: 47 reactions and 30 genes.

reaction | equation | compartment | EC | gene rule | PMID
Adenosine deaminase | Adenosine + H+ + H2O => Inosine + Ammonium | cytosol | 3.5.4.4 | ADA [PF3D7_1029600] | -
purine-nucleoside phosphorylase (Inosine) | Inosine + Phosphate <=> Hypoxanthine + alpha-D-Ribose1-phosphate | cytosol | 2.4.2.1, 2.4.2.15 | PNP [PF3D7_0513300] | -
hypoxanthine phosphoribosyltransferase (Hypoxanthine) | Hypoxanthine + 5-Phospho-alpha-D-ribose1-diphosphate => IMP + Diphosphate | cytosol | - | HGPRT [PF3D7_1012400] | -
adenylosuccinate synthase | L-Aspartate + GTP + IMP => N6-(1,2-Dicarboxyethyl)-AMP + GDP + 2 H+ + Phosphate | cytosol | 6.3.4.4 | ADSS [PF3D7_1354500] | -
adenylsuccinate lyase | N6-(1,2-Dicarboxyethyl)-AMP <=> AMP + Fumarate | cytosol | 4.3.2.2 | ADSL [PF3D7_0206700] | -
adenylosuccinate lyase | (S)-2-[5-Amino-1-(5-phospho-D-ribosyl)imidazole-4-carboxamido]succinate <=> 5-Amino-1-(5-Phospho-D-ribosyl)imidazole-4-carboxamide + Fumarate | cytosol | 4.3.2.2 | ADSL [PF3D7_0206700] | -
IMP dehydrogenase | H2O + IMP + Nicotinamideadeninedinucleotide => H+ + Nicotinamideadeninedinucleotide-reduced + Xanthosine5-phosphate | cytosol | 1.1.1.205 | IMPDH [PF3D7_0920800] | -
GMP synthase | ATP + L-Glutamine + H2O + Xanthosine5-phosphate => AMP + L-Glutamate + GMP + 2 H+ + Diphosphate | cytosol | 6.3.5.2 | GMPS [PF3D7_1012600] | -
guanylate kinase (GMP:ATP) | ATP + GMP <=> ADP + GDP | cytosol | 2.7.4.8 | PF3D7_0928900 or TMK [PF3D7_1251300] | -
5'-nucleotidase (GMP) | GMP + H2O => Guanosine + Phosphate | cytosol | 3.1.3.5 | ISN1 [PF3D7_1206100] | -
purine-nucleoside phosphorylase (Guanosine) | Guanosine + Phosphate <=> Guanine + alpha-D-Ribose1-phosphate | cytosol | 2.4.2.1, 2.4.2.15 | PNP [PF3D7_0513300] | -
guanine phosphoribosyltransferase | Guanine + 5-Phospho-alpha-D-ribose1-diphosphate => GMP + Diphosphate | cytosol | - | HGPRT [PF3D7_1012400] | -
purine-nucleoside phosphorylase (Deoxyguanosine) | Deoxyguanosine + Phosphate <=> 2-Deoxy-D-ribose1-phosphate + Guanine | cytosol | 2.4.2.1, 2.4.2.4 | PNP [PF3D7_0513300] | -
purine-nucleoside phosphorylase | Deoxyadenosine + Phosphate <=> 2-Deoxy-D-ribose1-phosphate + Adenine | cytosol | 2.4.2.1 | PNP [PF3D7_0513300] | -
purine-nucleoside phosphorylase | Deoxyinosine + Phosphate <=> 2-Deoxy-D-ribose1-phosphate + Hypoxanthine | cytosol | 2.4.2.1, 2.4.2.4 | PNP [PF3D7_0513300] | -
purine-nucleoside phosphorylase (5MTI) | 5-Methylthioinosine + Phosphate <=> 5-Methylthio-5-deoxy-D-ribose1-phosphate + Hypoxanthine | cytosol | 2.4.2.1 | PNP [PF3D7_0513300] | -
pyrimidine-nucleoside phosphorylase (uracil) | Phosphate + Uridine <=> alpha-D-Ribose1-phosphate + Uracil | cytosol | 2.4.2.2, 2.4.2.3 | PNP [PF3D7_0513300] | -
5'-nucleotidase (IMP) | H2O + IMP => Inosine + Phosphate | cytosol | 3.1.3.5, 3.1.3.99 | ISN1 [PF3D7_1206100] | -
adenylate kinase | AMP + ATP <=> 2 ADP | cytosol | 2.7.4.3 | AK1 [PF3D7_1008900] or AKLP1 [PF3D7_0110900] or PF3D7_0305800 or AK2 [PF3D7_0816900] | -
adentylate kinase (GTP) | AMP + GTP <=> ADP + GDP | mitochondria | 2.7.4.10, 2.7.4.4 | GAK [PF3D7_0415600] | -
Adenosine monophosphate deaminase | AMP + H+ + H2O => IMP + Ammonium | cytosol | 3.5.4.17, 3.5.4.6 | AMPD [PF3D7_1329400] | -
Deoxyadenosine deaminase | Deoxyadenosine + H+ + H2O => Deoxyinosine + Ammonium | cytosol | 3.5.4.4 | ADA [PF3D7_1029600] | -
guanylate cyclase | GTP => 3,5-CyclicGMP + Diphosphate | cytosol | 4.6.1.1, 4.6.1.2 | GCbeta [PF3D7_1360500] or GCalpha [PF3D7_1138400] | -
3',5'-cyclic-nucleotide phosphodiesterase | 3,5-CyclicGMP + H2O => GMP + H+ | cytosol | 3.1.4.17, 3.1.4.35 | PDEgamma [PF3D7_1321600] or PDEdelta [PF3D7_1470500] or PDEbeta [PF3D7_1321500] or PF3D7_1239000 or PDEalpha [PF3D7_1209500] | -
methylthioadenosine deaminase | 5-Methylthioadenosine + H+ + H2O => 5-Methylthioinosine + Ammonium | cytosol | - | ADA [PF3D7_1029600] | -
nucleoside-diphosphatase (GDP) | GDP + H2O => GMP + H+ + Phosphate | cytosol | 3.6.1.42, 3.6.1.5, 3.6.1.6 | PF3D7_1322000 or PF3D7_1349100 | -
nucleoside-diphosphate kinase (ATP:GDP) | ATP + GDP <=> ADP + GTP | cytosol | 2.7.4.6 | PF3D7_0605600 or NDK [PF3D7_1366500] | -
nucleoside-diphosphate kinase (ATP:UDP) | ATP + UDP <=> ADP + UTP | cytosol | 2.7.4.6 | NDK [PF3D7_1366500] or PF3D7_0605600 | -
nucleoside-diphosphate kinase (ATP:CDP) | ATP + CDP <=> ADP + CTP | cytosol | 2.7.4.6 | NDK [PF3D7_1366500] or PF3D7_0605600 | -
nucleoside-diphosphate kinase (ATP:dTDP) | ATP + dTDP <=> ADP + dTTP | cytosol | 2.7.4.6 | NDK [PF3D7_1366500] or PF3D7_0605600 | -
nucleoside-diphosphate kinase (ATP:dCDP) | ATP + dCDP <=> ADP + dCTP | cytosol | 2.7.4.6 | NDK [PF3D7_1366500] or PF3D7_0605600 | -
3',5'-cyclic-nucleotide phosphodiesterase | cAMP + H2O => AMP + H+ | cytosol | 3.1.4.17, 3.1.4.53 | PDEgamma [PF3D7_1321600] or PDEdelta [PF3D7_1470500] or PDEbeta [PF3D7_1321500] or PF3D7_1239000 | -
3',5'-cyclic-nucleotide phosphodiesterase | 3,5-CyclicdAMP + H2O => dAMP + H+ | cytosol | 3.1.4.17 | PDEgamma [PF3D7_1321600] or PDEdelta [PF3D7_1470500] or PDEbeta [PF3D7_1321500] or PF3D7_1239000 | -
deoxyadenylate kinase | ATP + dAMP <=> ADP + dADP | cytosol | 2.7.4.11, 2.7.4.13, 2.7.4.3 | AK1 [PF3D7_1008900] or AKLP1 [PF3D7_0110900] or PF3D7_0305800 or AK2 [PF3D7_0816900] | -
nucleoside-diphosphate kinase (ATP:dADP) | ATP + dADP <=> ADP + dATP | cytosol | 2.7.4.6 | NDK [PF3D7_1366500] or PF3D7_0605600 | -
3',5'-cyclic-nucleotide phosphodiesterase | 3,5-CyclicIMP + H2O => H+ + IMP | cytosol | - | PDEgamma [PF3D7_1321600] or PDEdelta [PF3D7_1470500] or PDEbeta [PF3D7_1321500] or PF3D7_1239000 | -
3',5'-cyclic-nucleotide phosphodiesterase | 3,5-CyclicCMP + H2O => CMP + H+ | cytosol | - | PDEgamma [PF3D7_1321600] or PDEdelta [PF3D7_1470500] or PDEbeta [PF3D7_1321500] or PF3D7_1239000 | -
inorganic diphosphatase | H2O + Diphosphate => H+ + 2 Phosphate | cytosol | 3.6.1.25 | PPase [PF3D7_0316300] or VP2 [PF3D7_1235200] or VP1 [PF3D7_1456800] | -
inorganic diphosphatase | H2O + Diphosphate => H+ + 2 Phosphate | apicoplast | - | PPase [PF3D7_0316300] or VP2 [PF3D7_1235200] or VP1 [PF3D7_1456800] | -
inorganic diphosphatase | H2O + Diphosphate => H+ + 2 Phosphate | mitochondria | 3.6.1.1 | PPase [PF3D7_0316300] or VP2 [PF3D7_1235200] or VP1 [PF3D7_1456800] | -
nucleoside-diphosphate kinase | ATP + dUDP <=> ADP + dUTP | cytosol | 2.7.4.6 | PF3D7_0605600 or NDK [PF3D7_1366500] | -
hypoxanthine phosphoribosyltransferase | Xanthine + 5-Phospho-alpha-D-ribose1-diphosphate => Diphosphate + Xanthosine5-phosphate | cytosol | - | HGPRT [PF3D7_1012400] | -
CADPR | cyclicadenosinediphosphateribose(cADPR) + H2O => ADPriboseoracyclicADPR | cytosol | - | - | -
ADP-ribose diphosphatase or ADPRibase-Mn 3.6.1.53 | ADPriboseoracyclicADPR + H2O => AMP + 2 H+ + alpha-D-Ribose5-phosphate | cytosol | - | - | -
deoxyguanylate kinase (dGMP:ATP) | ATP + dGMP <=> ADP + dGDP | cytosol | 2.7.4.12, 2.7.4.13, 2.7.4.8 | PF3D7_0928900 or TMK [PF3D7_1251300] | -
nucleoside-diphosphatase (dGDP) | dGDP + H2O => dGMP + H+ + Phosphate | cytosol | 3.1.3.5, 3.6.1.6 | PF3D7_1322000 or PF3D7_1349100 | -
nucleoside-diphosphate kinase (ATP:dGDP) | ATP + dGDP <=> ADP + dGTP | cytosol | 2.7.4.6 | NDK [PF3D7_1366500] or PF3D7_0605600 | -

Subsystem: Purine metabolism